1078087.0 (lanl/friendlyNets): Citrate cycle (TCA cycle)
Organism: Parabacteroides sp. HGS0025
10 reactions and 17 genes.
The model file names no subsystems; reactions are grouped by the subsystem or pathway that their identifiers have in BiGG, VMH, KEGG or MetaCyc, so a group may be only a fragment of its pathway.

1. Pyruvate:carbon-dioxide ligase (ADP-forming) (rxn00250_c0), EC 6.4.1.1
   ATP + Pyruvate + H2CO3 -> ADP + Phosphate + Oxaloacetate + H+  (cytosol)
   Genes: KKB49749.1 or KKB51032.1

2. (S)-malate:NAD+ oxidoreductase (rxn00248_c0), EC 1.1.1.299, 1.1.1.37
   L-Malate + NAD <-> NADH + Oxaloacetate + H+  (cytosol)
   Genes: KKB48225.1 or KKB51335.1

3. acetyl-CoA:oxaloacetate C-acetyltransferase (thioester-hydrolysing) (rxn00256_c0), EC 2.3.3.1, 2.3.3.16, 2.3.3.3
   H2O + Acetyl-CoA + Oxaloacetate -> CoA + H+ + Citrate  (cytosol)
   Genes: KKB51234.1

4. citrate hydro-lyase (cis-aconitate-forming) (rxn00974_c0), EC 4.2.1.3, 4.2.1.4
   Citrate <-> H2O + cis-Aconitate  (cytosol)
   Genes: KKB51232.1

5. isocitrate hydro-lyase (cis-aconitate-forming) (rxn01388_c0), EC 4.2.1.3
   Isocitrate <-> cis-Aconitate + H2O  (cytosol)
   Genes: KKB51232.1

6. Succinate:CoA ligase (ADP-forming) (rxn00285_c0), EC 6.2.1.5
   ATP + CoA + Succinate -> Succinyl-CoA + ADP + Phosphate  (cytosol)
   Genes: KKB51722.1 and KKB51723.1

7. (S)-malate hydro-lyase (fumarate-forming) (rxn00799_c0), EC 4.2.1.2
   L-Malate <-> H2O + Fumarate  (cytosol)
   Genes: KKB46572.1 or KKB45872.1

8. Isocitrate:NADP+ oxidoreductase (decarboxylating) (rxn01387_c0), EC 1.1.1.42
   Isocitrate + NADP <-> NADPH + H+ + Oxalosuccinate  (cytosol)
   Genes: KKB51233.1

9. oxalosuccinate carboxy-lyase (2-oxoglutarate-forming) (rxn00199_c0), EC 1.1.1.42, 4.1.1.-
   Oxalosuccinate + H+ -> 2-Oxoglutarate + CO2  (cytosol)
   Genes: KKB51233.1

10. 2-oxoglutarate:ferredoxin oxidoreductase (decarboxylating) (rxn14048_c0), EC 1.2.7.3
   CoA + 2-Oxoglutarate + 2 Oxidizedferredoxin -> CO2 + H+ + Succinyl-CoA + 2 Reducedferredoxin  (cytosol)
   Genes: KKB50843.1 or KKB46633.1 or KKB50847.1 or KKB50844.1 or KKB46632.1 or KKB50846.1 or KKB46633.1